Lactobacillus zeae DSM 20178 = KCTC 3804 (Tjmoutinho/Lactobacillus): Valine, leucine and isoleucine degradation
Organism: Lacticaseibacillus zeae DSM 20178 = KCTC 3804
4 reactions and 2 genes.
The model file names no subsystems; reactions are grouped by the subsystem or pathway that their identifiers have in BiGG, VMH, KEGG or MetaCyc, so a group may be only a fragment of its pathway.

- 2-Oxoglutarate + L-Isoleucine ⇌ L-Glutamate + 3MOP in the cytosol. L-Isoleucine:2-oxoglutarate aminotransferase (EC 2.6.1.42), encoded by 1423816_._3_._peg_._1320.
- 2-Oxoglutarate + L-Valine ⇌ L-Glutamate + 3-Methyl-2-oxobutanoate in the cytosol. L-Valine:2-oxoglutarate aminotransferase (EC 2.6.1.42, 2.6.1.6), encoded by 1423816_._3_._peg_._1320.
- 2-Oxoglutarate + L-Leucine ⇌ L-Glutamate + 4MOP in the cytosol. L-Leucine:2-oxoglutarate aminotransferase (EC 2.6.1.42, 2.6.1.6, 2.6.1.67), encoded by 1423816_._3_._peg_._1320.
- Acetyl-CoA + Propionyl-CoA ⇌ CoA + 2-Methylacetoacetyl-CoA in the cytosol. acetyl-CoA:propanoyl-CoA 2-C-acetyltransferase (EC 2.3.1.16, 2.3.1.9), encoded by 1423816_._3_._peg_._3007.